Nitrogen metabolism in an organism or community that the file does not name
Subsystem of SRR9205974.asm1 (Gibbons-Lab/2021_microbiome_course_data), a genome-scale metabolic model of an organism or community that the file does not name. It holds 14 reactions and 15 genes.
The model file names no subsystems; reactions are grouped by the subsystem or pathway that their identifiers have in BiGG, VMH, KEGG or MetaCyc, so a group may be only a fragment of its pathway.

- Agmatine + H2O => N-Carbamoylputrescine + Ammonium in the cytosol. Agmatine deaminase (EC 3.5.3.12), encoded by k141_1258_23.
- N-Carbamoylputrescine + 2 H2O + H+ => Bicarbonate + Ammonium + Putrescine in the cytosol. N-carbamoylputrescine amidohydrolase, encoded by k141_1258_24 or k141_500_1.
- Allantoin + H2O => Allantoate + H+ in the cytosol. Allantoinase (EC 3.5.2.5), encoded by k141_1685_4 or k141_1982_46.
- CO2 + 5,10-Methylenetetrahydrofolate + Nicotinamide adenine dinucleotide - reduced + Ammonium => Glycine + Nicotinamide adenine dinucleotide + 5,6,7,8-Tetrahydrofolate in the cytosol. Glycine cleavage system, cytosol (EC 1.4.4.2, 1.8.1.4, 2.1.2.10), encoded by k141_815_100.
- H+ + Nicotinamide adenine dinucleotide - reduced + 2 Nitric oxide => H2O + Nitrous oxide + Nicotinamide adenine dinucleotide in the cytosol. NADH:flavorubredoxin oxidoreductase (EC 1.7.1.14), encoded by k141_1250_35 or (k141_1250_35 and k141_345_1) or (k141_1250_35 and k141_797_2).
- H+ + Nitrous oxide + Nicotinamide adenine dinucleotide - reduced => H2O + Nitrogen + Nicotinamide adenine dinucleotide in the cytosol. Nitrous oxide reductase (nadh) (EC 1.7.99.6), encoded by k141_579_284.
- 5 H+ + 3 Nicotinamide adenine dinucleotide phosphate - reduced + Nitrite => 2 H2O + 3 Nicotinamide adenine dinucleotide phosphate + Ammonium in the cytosol. Nitrite Reductase (NADPH) (EC 1.7.1.4), encoded by k141_1703_52.
- 2 H+ [periplasm] + Nitrite [periplasm] + 3 Ubiquinol-8 [cytosol] => 2 H2O [periplasm] + Ammonium [periplasm] + 3 Ubiquinone-8 [cytosol]. Nitrite Reductase (Ubiquinole-8, periplasm), encoded by k141_1330_65.
- 2 H+ [periplasm] + 3 Menaquinol 8 [cytosol] + Nitrite [periplasm] => 2 H2O [periplasm] + 3 Menaquinone 8 [cytosol] + Ammonium [periplasm]. Nitrite Reductase (Menaquinole-8, periplasm), encoded by k141_1330_65.
- 4 H+ + 3 Nicotinamide adenine dinucleotide - reduced + Nitrite => H2O + 3 Nicotinamide adenine dinucleotide + Ammonium hydroxide in the cytosol. Nitrite reductase (NADH), encoded by k141_1703_52.
- 4 H+ + 3 Nicotinamide adenine dinucleotide phosphate - reduced + Nitrite => H2O + 3 Nicotinamide adenine dinucleotide phosphate + Ammonium hydroxide in the cytosol. Nitrite reductase (NADPH) (EC 1.7.1.4), encoded by k141_1703_52.
- H2O + 2 H+ + (-)-Ureidoglycolate => CO2 + Glyoxylate + 2 Ammonium in the cytosol. Ureidoglycolate hydrolase (EC 3.5.1.116, 3.5.3.19), no gene assigned.
- L-Glutamate + H2O + Nicotinamide adenine dinucleotide <=> 2-Oxoglutarate + 2 H+ + Nicotinamide adenine dinucleotide - reduced + Ammonia in the cytosol. Glutamate dehydrogenase (NAD) (EC 1.4.1.2, 1.4.1.3, 1.4.1.4), encoded by k141_1348_1 or k141_741_55.
- 2-Oxoglutarate + 2 Reduced ferredoxin + L-Glutamine + 2 H+ => 2 Oxidized ferredoxin + 2 L-Glutamate in the cytosol. L-glutamate ferredoxin oxidoreductase (EC 1.4.7.1), encoded by k141_579_109.

Genes: k141_1258_23, k141_1685_4, k141_1982_46, k141_1258_24, k141_500_1, k141_1348_1, k141_741_55, k141_579_109, k141_815_100, k141_579_284, k141_1250_35, k141_345_1, k141_797_2, k141_1703_52, k141_1330_65